Exchange and demand reactions in Pseudomonas putida KT2440
Subsystem of Pseudomonas putida KT2440 (matthiaskoenig/cy3sbml), a genome-scale metabolic model of Pseudomonas putida KT2440. It holds 105 reactions.

Boundary reactions, extracellular, leaves the system: Citrate; Choline sulfate; 2-Dehydro-3-deoxy-D-gluconate; 2-Dehydro-D-gluconate; 3,4-Dihydroxybenzoate; 3,4-Dihydroxy-trans-cinnamate; 3-Oxoadipate; 4-Aminobutanoate; 4-Hydroxybenzoate; M trans 4 Hydroxycinnamate -; Acetate; cis-Aconitate; 2-Oxoglutarate; L-Alanine; L-Arginine; L-Aspartate; Benzoate; Catechol; Choline; Coniferol; L-Carnitine; L-Cysteine; Decanoate (n-C10:0); Dodecanoate (n-C12:0); ethanesulfonate; Ferulate; D-Fructose; Fumarate; Gallic acid; D-Gluconate; L-Glutamate; Glycine; D-Glyceraldehyde; Glycine betaine; Glycerol; Glycolate; Hexadecanoate (n-C16:0); L-Histidine; Hexanoate (n-C6:0); Isocitrate; L-Isoleucine; Isethionic acid; D-Lactate; L-Lactate; L-Leucine; L-Lysine; m-Xylene; L-Malate; L-Methionine; methanesulfonate; Nicotinate; nickel; Nitrite; octanoate (n-C8:0); Ornithine; p-methyltoluene; pentanesulfonate; L-Phenylalanine; L-Proline; Putrescine; Quinate; D-Ribose; L-Serine; Spermidine; Succinate; Taurine; L-Threonine; Toluene; Thiosulfate; tetradecanoate (n-C14:0); L-Tyrosine; L-Valine; Vanillin; Vanillate.

Boundary reactions, extracellular, both ways: CO2; Co2+; Fe2+; D-Glucose; H2; H2O; H+; Bicarbonate; Sodium; Ammonium; O2; Phosphate; Sulfate.

Boundary reactions, cytosol, leaves the system: Aminoacetaldehyde; C10:0-Medium-chain length Polyhydroxyalkanoate.; C12:0-Medium-chain length Polyhydroxyalkanoate.; C12:1-Medium-chain length Polyhydroxyalkanoate.; C14:0-Medium-chain length Polyhydroxyalkanoate.; C14:1-Medium-chain length Polyhydroxyalkanoate.; C6:0-Medium-chain length Polyhydroxyalkanoate; C8:0-Medium-chain length Polyhydroxyalkanoate.; Formaldehyde; Medium-chain length Polyhydroxyalkanoate (Total); pentanal.

Boundary reactions, cytosol, both ways: 5-Methyltetrahydropteroyltri-L-glutamate; DNA 5-methylcytosine; DNA; Medium-chain length Polyhydroxyalkanoate growing.; Pyrroloquinoline-quinone; Reduced pyrroloquinoline-quinone; Tetrahydropteroyltri-L-glutamate.